Pyruvate metabolism in Bifidobacterium animalis lactis Bl-04, ATCC SD5219
Subsystem of AGORA 1.03 Bifidobacterium animalis lactis Bl-04, ATCC SD5219, a genome-scale metabolic model of Bifidobacterium animalis lactis Bl-04, ATCC SD5219. It holds 11 reactions and 11 genes.

reaction | equation | compartment | EC | gene rule | PMID
acetaldehyde dehydrogenase (acetylating) | acetaldehyde + CoA + NAD+ <=> Acetyl-CoA + H+ + NADH | cytosol | 1.2.1.10 | 580050.13.peg.390 | -
Acetyl-CoA:carbon-dioxide ligase (ADP-forming) | Acetyl-CoA + Carboxybiotin-carboxyl-carrier protein => Holocarboxylase (biotin covalent bound to Lys residue of apoC) + Malonyl-CoA | cytosol | - | 580050.13.peg.325 and 580050.13.peg.325 | -
phosphotransacetylase | Acetyl-CoA + phosphate <=> Acetyl phosphate + CoA | cytosol | 2.3.1.8 | 580050.13.peg.978 | -
acetate kinase | acetate + ATP <=> Acetyl phosphate + ADP | cytosol | 2.7.2.1, 2.7.2.15 | 580050.13.peg.979 | -
2-Oxogluterate synthase | CO2 + NADH + Succinyl-CoA => 2-Oxoglutarate + CoA + NAD+ | cytosol | - | 580050.13.peg.717 | -
alcohol dehydrogenase (glycerol) | D-Glyceraldehyde + H+ + NADH <=> Glycerol + NAD+ | cytosol | 1.1.1.21, 1.1.1.72 | 580050.13.peg.390 or 580050.13.peg.123 | -
L-Lactate dehydrogenase (ubiquinone) | (S)-lactate + Ubiquinone-8 => pyruvate + Ubiquinol-8 | cytosol | 1.1.2.3 | 580050.13.peg.1223 or 580050.13.peg.331 | -
L-Lactate dehydrogenase, reversible | 2 Ferricytochrome c + (S)-lactate <=> 2 Ferrocytochrome C + 2 H+ + pyruvate | cytosol | - | 580050.13.peg.1223 or 580050.13.peg.331 | -
pyruvate formate lyase | CoA + pyruvate => Acetyl-CoA + Formate | cytosol | 2.3.1.54 | 580050.13.peg.1088 or 580050.13.peg.1087 | -
L-Lactate dehydrogenase (menaquinone) | (S)-lactate + Menaquinone 8 => Menaquinol 8 + pyruvate | cytosol | 1.1.2.3 | 580050.13.peg.1223 or 580050.13.peg.331 | -
phosphoenolpyruvate carboxylase, reversible | H+ + Oxaloacetate + phosphate <=> CO2 + H2O + Phosphoenolpyruvate | cytosol | - | 580050.13.peg.68 | -

Genes: 580050.13.peg.390, 580050.13.peg.325, 580050.13.peg.979, 580050.13.peg.717, 580050.13.peg.123, 580050.13.peg.1223, 580050.13.peg.331, 580050.13.peg.1088, 580050.13.peg.1087, 580050.13.peg.68, 580050.13.peg.978